Sulfur relay system - Pandoraea pnomenusa DSM 16536
KEGG pathway ppnm04122
Organism: Pandoraea pnomenusa DSM 16536 (Prokaryotes > Bacteria > Betaproteobacteria > Pandoraea)
Genes are placed on KEGG's reference pathway by orthology. The organism may not use every step.
Class: Genetic Information Processing > Folding, sorting and degradation

Interactions and regulation (reference wiring, genes placed by orthology)
* Key: -> activation, -| inhibition, => induced expression, =| repressed expression, --- binding, -+- dissociation, ..> indirect effect, -/- lost interaction, ... state change.
* LV28_15980 [iscS]/LV28_22435 [iscS]/LV28_23380 [iscS] -> LV28_01855 [TST]/LV28_05625 [TST]
* LV28_15980 [iscS]/LV28_22435 [iscS]/LV28_23380 [iscS] -> LV28_05695 [tusA]
* LV28_00230 [moaD]/LV28_00760 [moaD] --- LV28_16765 [moeB]
* LV28_00230 [moaD]/LV28_00760 [moaD] -> LV28_00765 [MOCS2B]
* LV28_15980 [iscS]/LV28_22435 [iscS]/LV28_23380 [iscS] -> LV28_16765 [moeB]

Genes
* LV28_15980: class V aminotransferase [K04487; EC 2.8.1.7]
* LV28_22435: cysteine desulfurase [K04487; EC 2.8.1.7]
* LV28_23380: cysteine desulfurase [K04487; EC 2.8.1.7]
* LV28_01855: thiosulfate sulfurtransferase [K01011; EC 2.8.1.1, 2.8.1.2]
* LV28_05625: 3-mercaptopyruvate sulfurtransferase [K01011; EC 2.8.1.1, 2.8.1.2]
* LV28_05695: response regulator SirA [K04085; EC 2.8.1.-]
* mnmA (LV28_18570): tRNA-specific 2-thiouridylase [K00566; EC 2.8.1.13]
* LV28_00765: molybdenum cofactor biosynthesis protein MoaE [K03635; EC 2.8.1.12]
* LV28_09930: cyclic pyranopterin phosphate synthase MoaA [K03639; EC 4.1.99.22]
* LV28_00230: thiamine biosynthesis protein ThiS [K03636]
* LV28_00760: molybdopterin synthase sulfur carrier subunit [K03636]
* LV28_16765: molybdopterin biosynthesis protein MoeB [K21029; EC 2.7.7.80]
* moaC (LV28_07730): cyclic pyranopterin monophosphate synthase accessory protein [K03637; EC 4.6.1.17]
* LV28_23020: hypothetical protein [K03831; EC 2.7.7.75]
* LV28_12625: thiamine biosynthesis protein ThiS [K03154]
